One subsystem of Path2Models BMID000000141558, a genome-scale metabolic model of Neisseria lactamica (strain 020-06): 3 reactions and 4 genes.
The model assigns no subsystems; reactions are grouped by the KEGG pathway of their KEGG reaction, so a group may be only a fragment of its pathway. Arrows are two-way because the pipeline did not curate directions.

1. L-Valine:2-oxoglutarate aminotransferase, EC 2.6.1.42, 2.6.1.6
   3-methyl-2-oxobutanoate + L-glutamate <=> L-valine zwitterion + 2-oxoglutarate  (intracellular)
   Genes: NLA_3940 or NLA_17610 or NLA_7990 or MetaCyc_GJ91_414_MONOMER

2. L-Isoleucine:2-oxoglutarate aminotransferase, EC 2.6.1.42, 2.6.1.67
   2-oxoglutarate + L-isoleucine zwitterion <=> (S)-3-methyl-2-oxovalerate + L-glutamate  (intracellular)
   Genes: NLA_3940 or MetaCyc_GJ91_414_MONOMER

3. L-Leucine:2-oxoglutarate aminotransferase, EC 2.6.1.42, 2.6.1.6, 2.6.1.67
   4-methyl-2-oxopentanoate + L-glutamate <=> L-leucine zwitterion + 2-oxoglutarate  (intracellular)
   Genes: NLA_3940 or MetaCyc_GJ91_414_MONOMER

Subsystem: Glucosinolate biosynthesis